One subsystem of CLaspsy62_BM7 (cristalzucsd/Liberibacter), a genome-scale metabolic model of an organism or community that the file does not name: 10 reactions and 7 genes.

reaction | equation | compartment | EC | gene rule | PMID
Beta-D-Glucose-6-phosphate NADP+ 1-oxoreductase | NADP+ + Beta D glucose 6 phosphate → NADPH + H+ + 6-phospho-D-glucono-1,5-lactone | unknownCompartment1 | 1.1.1.363, 1.1.1.49 | VBICanLib130745_0747 | -
6-phosphogluconolactonase | H2O + 6-phospho-D-glucono-1,5-lactone → H+ + 6-Phospho-D-gluconate | unknownCompartment1 | 3.1.1.31 | VBICanLib130745_0746 | -
UTP-glucose-1-phosphate uridylyltransferase (irreversible) | H+ + UTP + D-Glucose 1-phosphate ⇌ Diphosphate + UDPglucose | unknownCompartment1 | 2.7.7.64, 2.7.7.9 | VBICanLib130745_0272 | -
Glucose transport via diffusion (extracellular to periplasm) | D-Glucose (glc__D_e_u) ⇌ D-Glucose (glc__D_p_u) | unknownCompartment1 | - | - | -
Hexokinase (D-glucose:ATP) | ATP + D-Glucose → H+ + ADP + D-Glucose 6-phosphate | unknownCompartment1 | 2.7.1.1, 2.7.1.2 | VBICanLib130745_0175 | -
Glucose 6-phosphate dehydrogenase | NADP+ + D-Glucose 6-phosphate → NADPH + H+ + 6-phospho-D-glucono-1,5-lactone | unknownCompartment1 | 1.1.1.363, 1.1.1.49 | VBICanLib130745_0747 | -
Glucose-6-phosphate isomerase | D-Glucose 6-phosphate ⇌ D-Fructose 6-phosphate | unknownCompartment1 | 5.3.1.9 | - | -
Phosphoglucomutase | D-Glucose 1-phosphate ⇌ D-Glucose 6-phosphate | unknownCompartment1 | 5.4.2.2, 5.4.2.5, 5.4.2.8 | VBICanLib130745_1058 | -
Malic enzyme (NAD) | NAD+ + L-Malate → CO2 + NADH + Pyruvate | unknownCompartment1 | 1.1.1.38, 1.1.1.39 | VBICanLib130745_0017 | -
Pyruvate dehydrogenase | CoA + NAD+ + Pyruvate → CO2 + NADH + Acetyl-CoA | unknownCompartment1 | 1.2.1, 1.2.1.51, 1.2.4.1 | VBICanLib130745_0569 | -

Genes: VBICanLib130745_0747, VBICanLib130745_0272, VBICanLib130745_0175, VBICanLib130745_0017, VBICanLib130745_0569, VBICanLib130745_0746, VBICanLib130745_1058

Subsystem: Glycolysis